Vitamin B2 metabolism in Staphylococcus sciuri subsp sciuri Z8
Subsystem of AGORA2 Staphylococcus sciuri subsp sciuri Z8, a genome-scale metabolic model of Staphylococcus sciuri subsp sciuri Z8, version 2.01. It holds 10 reactions and 10 genes.

- D-ribulose 5-phosphate(2-) -> 3,4-dihydroxy-2-butanone 4-phosphate + Formate + H+ in the cytosol. 3,4-Dihydroxy-2-butanone-4-phosphate synthase (EC 4.1.99.12), encoded by g.244081.CDS.1251 and g.244081.CDS.1251.
- 4-(1-D-Ribitylamino)-5-aminouracil + 3,4-dihydroxy-2-butanone 4-phosphate -> 6,7-Dimethyl-8-(1-D-ribityl)lumazine + 2 H2O + phosphate in the cytosol. riboflavin synthase (EC 2.5.1.9), encoded by g.244081.CDS.1315.
- 2 6,7-Dimethyl-8-(1-D-ribityl)lumazine -> 4-(1-D-Ribitylamino)-5-aminouracil + Riboflavin in the cytosol. riboflavin synthase (EC 2.5.1.9), encoded by g.244081.CDS.1617.
- ATP + Riboflavin -> ADP + FMN + H+ in the cytosol. Riboflavin Kinase (EC 2.7.1.26), encoded by g.244081.CDS.1742 and g.244081.CDS.1742.
- ATP + FMN + H+ -> FAD + Diphosphate in the cytosol. FMN Adenylyltransferase (EC 2.7.7.2), encoded by g.244081.CDS.1742 and g.244081.CDS.1742.
- 4 Fe2+ + 4 H+ + O2 -> 4 Fe3+ + 2 H2O in the cytosol. Ferroxidase (EC 1.16.3.1), encoded by g.244081.CDS.2003 or g.244081.CDS.157.
- GTP + 3 H2O -> 2,5-Diamino-6-hydroxy-4-(5-phosphoribosylamino)-pyrimidine + Formate + 2 H+ + Diphosphate in the cytosol. GTP cyclohydrolase II (EC 3.5.4.25), encoded by g.244081.CDS.1251.
- 2,5-Diamino-6-hydroxy-4-(5-phosphoribosylamino)-pyrimidine + H2O + H+ -> 5-Amino-6-(5-phosphoribosylamino)uracil + Ammonium in the cytosol. diaminohydroxyphosphoribosylaminopyrimidine deaminase (EC 3.5.4.26), encoded by g.244081.CDS.1012 and g.244081.CDS.1012.
- 5-Amino-6-(5-phosphoribosylamino)uracil + H+ + NADPH -> 5-Amino-6-(5-phosphoribitylamino)uracil + NADP+ in the cytosol. 5-amino-6-(5-phosphoribosylamino)uracil reductase (EC 1.1.1.193), encoded by g.244081.CDS.1012 or g.244081.CDS.1012.
- ATP + GTP -> AMP + Guanosine 3-diphosphate 5-triphosphate + H+ in the cytosol. GTP diphosphokinase (EC 2.7.6.5), encoded by g.244081.CDS.294 or (g.244081.CDS.260 or g.244081.CDS.1693).